One subsystem of filtered-Reactions.tbl (DriesClose/Validation-PaRMMoSaHN), a genome-scale metabolic model of an organism or community that the file does not name: 38 reactions and 6 genes.

reaction | equation | compartment | EC | gene rule | PMID
Succinyl-CoA:acetyl-CoA C-acyltransferase | CoA + 3-Oxoadipyl-CoA → Acetyl-CoA + Succinyl-CoA | cytosol | 2.3.1.9, 2.3.1.16 | NOEMGP_10645 or NOEMGP_14215 or NOEMGP_15040 | -
acetyl-CoA:propanoyl-CoA 2-C-acetyltransferase | Acetyl-CoA + Propionyl-CoA ⇌ CoA + 2-Methylacetoacetyl-CoA | cytosol | 2.3.1.9, 2.3.1.16 | NOEMGP_10645 or NOEMGP_14215 or NOEMGP_15040 | -
butanoyl-CoA:acetyl-CoA C-butanoyltransferase | Acetyl-CoA + Butyryl-CoA ⇌ CoA + 3-Oxohexanoyl-CoA | cytosol | 2.3.1.9, 2.3.1.16 | NOEMGP_10645 or NOEMGP_14215 or NOEMGP_15040 | -
(S)-Hydroxyhexanoyl-CoA:NAD+ oxidoreductase | NAD + (S)-Hydroxyhexanoyl-CoA ⇌ H+ + NADH + 3-Oxohexanoyl-CoA | cytosol | 1.1.1.35 | NOEMGP_10635 or NOEMGP_14205 or NOEMGP_15045 | -
Octanoyl-CoA:acetyl-CoA C-acyltransferase | Acetyl-CoA + Octanoyl-CoA ⇌ CoA + 3-Oxodecanoyl-CoA | cytosol | 2.3.1.9, 2.3.1.16 | NOEMGP_10645 or NOEMGP_14215 or NOEMGP_15040 | -
(S)-Hydroxydecanoyl-CoA:NAD+ oxidoreductase | NAD + (S)-Hydroxydecanoyl-CoA ⇌ H+ + NADH + 3-Oxodecanoyl-CoA | cytosol | 1.1.1.35 | NOEMGP_10635 or NOEMGP_14205 or NOEMGP_15045 | -
myristoyl-CoA:acetylCoA C-myristoyltransferase | Acetyl-CoA + Myristoyl-CoA ⇌ CoA + 3-Oxopalmitoyl-CoA | cytosol | 2.3.1.9, 2.3.1.16 | NOEMGP_10645 or NOEMGP_14215 or NOEMGP_15040 | -
(S)-3-Hydroxyhexadecanoyl-CoA:NAD+ oxidoreductase | NAD + (S)-3-Hydroxyhexadecanoyl-CoA ⇌ H+ + NADH + 3-Oxopalmitoyl-CoA | cytosol | 1.1.1.35 | NOEMGP_10635 or NOEMGP_14205 or NOEMGP_15045 | -
Decanoyl-CoA:acetyl-CoA C-acyltransferase | Acetyl-CoA + Decanoyl-CoA ⇌ CoA + 3-Oxododecanoyl-CoA | cytosol | 2.3.1.9, 2.3.1.16 | NOEMGP_10645 or NOEMGP_14215 or NOEMGP_15040 | -
(S)-3-Hydroxydodecanoyl-CoA:NAD+ oxidoreductase | NAD + (S)-3-Hydroxydodecanoyl-CoA ⇌ H+ + NADH + 3-Oxododecanoyl-CoA | cytosol | 1.1.1.35 | NOEMGP_10635 or NOEMGP_14205 or NOEMGP_15045 | -
Hexanoyl-CoA:acetyl-CoA C-acyltransferase | Acetyl-CoA + Hexanoyl-CoA ⇌ CoA + 3-Oxooctanoyl-CoA | cytosol | 2.3.1.9, 2.3.1.16 | NOEMGP_10645 or NOEMGP_14215 or NOEMGP_15040 | -
(S)-Hydroxyoctanoyl-CoA:NAD+ oxidoreductase | NAD + (S)-Hydroxyoctanoyl-CoA ⇌ H+ + NADH + 3-Oxooctanoyl-CoA | cytosol | 1.1.1.35 | NOEMGP_10635 or NOEMGP_14205 or NOEMGP_15045 | -
rxn03796 | CoA + Benzoyl acetyl-CoA ⇌ H+ + Acetyl-CoA + Benzoyl-CoA | cytosol | 2.3.1.9, 2.3.1.16 | NOEMGP_10645 or NOEMGP_14215 or NOEMGP_15040 | -
Acyl-CoA:acetyl-CoA C-acyltransferase | Acetyl-CoA + Acyl-CoA ⇌ CoA + 3-Oxoacyl-CoA | cytosol | 2.3.1.9, 2.3.1.16 | NOEMGP_10645 or NOEMGP_14215 or NOEMGP_15040 | -
(3S)-3-Hydroxyacyl-CoA:NAD+ oxidoreductase | NAD + (S)-3-Hydroxyacyl-CoA ⇌ H+ + NADH + 3-Oxoacyl-CoA | cytosol | 1.1.1.35 | NOEMGP_10635 or NOEMGP_14205 or NOEMGP_15045 | -
Lauroyl-CoA:acetyl-CoA C-acyltransferase | Acetyl-CoA + Lauroyl-CoA ⇌ CoA + 3-Oxotetradecanoyl-CoA | cytosol | 2.3.1.9, 2.3.1.16 | NOEMGP_10645 or NOEMGP_14215 or NOEMGP_15040 | -
(S)-3-Hydroxytetradecanoyl-CoA:NAD+ oxidoreductase | H+ + NADH + 3-Oxotetradecanoyl-CoA → NAD + (S)-3-Hydroxytetradecanoyl-CoA | cytosol | 1.1.1.35 | NOEMGP_10635 or NOEMGP_14205 or NOEMGP_15045 | -
rxn07681 | Acetyl-CoA + OPC6-CoA ⇌ CoA + 3-Oxo-OPC8-CoA | cytosol | 2.3.1.9, 2.3.1.16 | NOEMGP_10645 or NOEMGP_14215 or NOEMGP_15040 | -
rxn07680 | NAD + 3-Hydroxy-OPC8-CoA ⇌ H+ + NADH + 3-Oxo-OPC8-CoA | cytosol | 1.1.1.35 | NOEMGP_10635 or NOEMGP_14205 or NOEMGP_15045 | -
rxn07685 | Acetyl-CoA + OPC4-CoA ⇌ CoA + 3-Oxo-OPC6-CoA | cytosol | 2.3.1.9, 2.3.1.16 | NOEMGP_10645 or NOEMGP_14215 or NOEMGP_15040 | -
rxn07684 | NAD + 3-Hydroxy-OPC6-CoA ⇌ H+ + NADH + 3-Oxo-OPC6-CoA | cytosol | 1.1.1.35 | NOEMGP_10635 or NOEMGP_14205 or NOEMGP_15045 | -
rxn07689 | Acetyl-CoA + (+)-7-Isojasmonic acid CoA ⇌ CoA + 3-Oxo-OPC4-CoA | cytosol | 2.3.1.9, 2.3.1.16 | NOEMGP_10645 or NOEMGP_14215 or NOEMGP_15040 | -
rxn07688 | NAD + 3-Hydroxy-OPC4-CoA ⇌ H+ + NADH + 3-Oxo-OPC4-CoA | cytosol | 1.1.1.35 | NOEMGP_10635 or NOEMGP_14205 or NOEMGP_15045 | -
rxn07727 | Acetyl-CoA + (4Z,7Z,10Z,13Z,16Z,19Z)-Docosahexaenoyl-CoA ⇌ CoA + (6Z,9Z,12Z,15Z,18Z,21Z)-3-Oxotetracosahexa-6,9,12,15,18,21-enoyl-CoA | cytosol | 2.3.1.9, 2.3.1.16 | NOEMGP_10645 or NOEMGP_14215 or NOEMGP_15040 | -
rxn07743 | Acetyl-CoA + (4Z,7Z,10Z,13Z,16Z)-Docosapentaenoyl-CoA ⇌ CoA + (6Z,9Z,12Z,15Z,18Z)-3-Oxotetracosapenta-6,9,12,15,18-enoyl-CoA | cytosol | 2.3.1.9, 2.3.1.16 | NOEMGP_10645 or NOEMGP_14215 or NOEMGP_15040 | -
7-methyl-3-oxo-6-octenoyl-CoA:acetyl-CoA C-acyltransferase | CoA + 7-Methyl-3-oxo-6-octenoyl-CoA ⇌ Acetyl-CoA + 5-Methylhex-4-enoyl-CoA | cytosol | 2.3.1.9, 2.3.1.16 | NOEMGP_10645 or NOEMGP_14215 or NOEMGP_15040 | -
3-methylcrotonyl-CoA:acetyl-CoA C-acyltransferase | CoA + 5-Methyl-3-oxo-4-hexenoyl-CoA ⇌ H+ + Acetyl-CoA + Dimethylacryloyl-CoA | cytosol | 2.3.1.9, 2.3.1.16 | NOEMGP_10645 or NOEMGP_14215 or NOEMGP_15040 | -
(S)-3-Hydroxybutanoyl-CoA:NAD+ oxidoreductase | NAD + (S)-3-Hydroxybutyryl-CoA ⇌ H+ + NADH + Acetoacetyl-CoA | cytosol | 1.1.1.35 | NOEMGP_10635 or NOEMGP_14205 or NOEMGP_15045 | -
3alpha,7alpha,24-trihydroxy-5beta-cholestanoyl-CoA:NAD+ oxidoreductase | NAD + 3alpha,7alpha,24-Trihydroxy-5beta-cholestanoyl-CoA ⇌ H+ + NADH + 3alpha,7alpha-Dihydroxy-5beta-24-oxocholestanoyl-CoA | cytosol | 1.1.1.35 | NOEMGP_10635 or NOEMGP_14205 or NOEMGP_15045 | -
acetyl-CoA C-acyltransferase, putative / 3-ketoacyl-CoA thiolase, putative | CoA + 3alpha,7alpha-Dihydroxy-5beta-24-oxocholestanoyl-CoA → Propionyl-CoA + Chenodeoxyglycocholoyl-CoA | cytosol | 2.3.1.9, 2.3.1.16 | NOEMGP_10645 or NOEMGP_14215 or NOEMGP_15040 | -
3alpha,7alpha,12alpha,24-tetrahydroxy-5beta-cholestanoyl-CoA:NAD+ oxidoreductase | NAD + 3alpha,7alpha,12alpha,24-Tetrahydroxy-5beta-cholestanoyl-CoA ⇌ H+ + NADH + 3alpha,7alpha,12alpha-Trihydroxy-5beta-24-oxocholestanoyl-CoA | cytosol | 1.1.1.35 | NOEMGP_10635 or NOEMGP_14205 or NOEMGP_15045 | -
3alpha,7alpha,12alpha,24-tetrahydroxy-5beta-cholestanoyl-CoA:NAD+ oxidoreductase | NAD + (24R,25R)-3alpha,7alpha,12alpha,24-Tetrahydroxy-5beta-cholestan-26- oyl-CoA ⇌ H+ + NADH + 3alpha,7alpha,12alpha-Trihydroxy-5beta-24-oxocholestanoyl-CoA | cytosol | 1.1.1.35 | NOEMGP_10635 or NOEMGP_14205 or NOEMGP_15045 | -
(3S)-3-Hydroxyacyl-CoA:NAD+ oxidoreductase | NAD + (Hydroxymethylphenyl)succinyl-CoA ⇌ H+ + NADH + Benzoylsuccinyl-CoA | cytosol | 1.1.1.35 | NOEMGP_10635 or NOEMGP_14205 or NOEMGP_15045 | -
(S)-3-hydroxyacyl-CoA:NAD+ oxidoreductase | H+ + NADH + 3-Oxoadipyl-CoA → NAD + (3S)-3-Hydroxyadipyl-CoA | cytosol | 1.1.1.35 | NOEMGP_10635 or NOEMGP_14205 or NOEMGP_15045 | -
3-hydroxy-5-methylhex-4-enoyl-CoA:NAD+ oxidoreductase | NAD + 3-Hydroxy-5-methylhex-4-enoyl-CoA ⇌ H+ + NADH + 5-Methyl-3-oxo-4-hexenoyl-CoA | cytosol | 1.1.1.35 | NOEMGP_10635 or NOEMGP_14205 or NOEMGP_15045 | -
3-hydroxyacyl-CoA dehydrogenase (3-oxooctadecanoyl-CoA) | NAD + (S)-3-Hydroxyoctadecanoyl-CoA → H+ + NADH + 3-Oxostearoyl-CoA | cytosol | 1.1.1.35 | NOEMGP_10635 or NOEMGP_14205 or NOEMGP_15045 | -
3-ketoacyl-CoA thiolase | CoA + 3-Oxostearoyl-CoA → H+ + Acetyl-CoA + Palmitoyl-CoA | cytosol | 2.3.1.9, 2.3.1.16 | NOEMGP_10645 or NOEMGP_14215 or NOEMGP_15040 | -
3-Hydroxy-2-methylpropanoate:NAD+ oxidoreductase | NAD + (2R)-3-hydroxy-2-methylpropanoate ⇌ H+ + NADH + (2S)-2-methyl-3-oxopropanoate | cytosol | 1.1.1.35 | NOEMGP_10635 or NOEMGP_14205 or NOEMGP_15045 | -

Subsystem: androstenedione degradation